Metabolic pathways - Methanobacterium paludis (part 2 of 4)
KEGG pathway mew01100
Organism: Methanobacterium paludis (Prokaryotes > Archaea > Methanobacteriota > Methanobacterium)
Derived from the reference map by orthology, which does not show that the pathway is active here.

Molybdenum cofactor biosynthesis, GTP => molybdenum cofactor (module M00880, complete in this genome)
Step 1: GTP <=> (8S)-3',8-Cyclo-7,8-dihydroguanosine 5'-triphosphate. GTP + S-Adenosyl-L-methionine + Reduced acceptor <=> (8S)-3',8-Cyclo-7,8-dihydroguanosine 5'-triphosphate + 5'-Deoxyadenosine + L-Methionine + Acceptor (R09394, EC 4.1.99.22). Catalysed by GTP 3',8-cyclase: MSWAN_0119.
Step 2: (8S)-3',8-Cyclo-7,8-dihydroguanosine 5'-triphosphate <=> Precursor Z. (8S)-3',8-Cyclo-7,8-dihydroguanosine 5'-triphosphate + H2O <=> Precursor Z + Diphosphate (R11372, EC 4.6.1.17). Catalysed by cyclic pyranopterin monophosphate synthase: MSWAN_0716.
Step 3: Precursor Z <=> Molybdopterin. Precursor Z + 2 Thiocarboxy-[sulfur-carrier protein] <=> Molybdopterin + 2 Sulfur-carrier protein (R09395, EC 2.8.1.12). Catalysed by molybdopterin synthase catalytic subunit: MSWAN_1254.
Step 4: Molybdopterin <=> Adenylated molybdopterin. ATP + Molybdopterin <=> Diphosphate + Adenylated molybdopterin (R09726, EC 2.7.7.75). Catalysed by molybdopterin adenylyltransferase: MSWAN_1575.
Step 5: Adenylated molybdopterin <=> Molybdoenzyme molybdenum cofactor. Adenylated molybdopterin + Molybdate <=> Molybdoenzyme molybdenum cofactor + AMP + H2O (R09735, EC 2.10.1.1). Catalysed by molybdopterin molybdotransferase: MSWAN_0121, MSWAN_2342.

Adenine ribonucleotide biosynthesis, IMP => ADP,ATP (module M00049, complete in this genome)
Step 1: IMP <=> N6-(1,2-Dicarboxyethyl)-AMP. GTP + IMP + L-Aspartate <=> GDP + Orthophosphate + N6-(1,2-Dicarboxyethyl)-AMP (R01135, EC 6.3.4.4). Catalysed by adenylosuccinate synthase: MSWAN_1397.
Step 2: N6-(1,2-Dicarboxyethyl)-AMP <=> AMP. N6-(1,2-Dicarboxyethyl)-AMP <=> Fumarate + AMP (R01083, EC 4.3.2.2). Catalysed by adenylosuccinate lyase: MSWAN_0098.
Step 3: AMP <=> ADP. ATP + AMP <=> 2 ADP (R00127, EC 2.7.4.3). Catalysed by adenylate kinase: MSWAN_0597, MSWAN_1446; adenylate kinase: MSWAN_1852.
Step 4: ADP <=> ATP. ATP + NDP <=> ADP + Nucleoside triphosphate (R00331, EC 2.7.4.6). Catalysed by nucleoside-diphosphate kinase: MSWAN_1754.

Isoleucine biosynthesis, pyruvate => 2-oxobutanoate (module M00535, complete in this genome)
Step 1: Pyruvate <=> (R)-2-Methylmalate. Acetyl-CoA + Pyruvate + H2O <=> (R)-2-Methylmalate + CoA (R07399, EC 2.3.3.21). Catalysed by (R)-citramalate synthase: MSWAN_0292.
Step 2: (R)-2-Methylmalate <=> 2-Methylmaleate. (R)-2-Methylmalate <=> 2-Methylmaleate + H2O (R03896, EC 4.2.1.35). Catalysed by 3-isopropylmalate/(R)-2-methylmalate dehydratase large subunit: MSWAN_2314; 3-isopropylmalate/(R)-2-methylmalate dehydratase small subunit: MSWAN_2313.
Step 3: 2-Methylmaleate <=> D-erythro-3-Methylmalate. 2-Methylmaleate + H2O <=> D-erythro-3-Methylmalate (R03898, EC 4.2.1.35). Catalysed by 3-isopropylmalate/(R)-2-methylmalate dehydratase large subunit: MSWAN_2314; 3-isopropylmalate/(R)-2-methylmalate dehydratase small subunit: MSWAN_2313.
Step 4: D-erythro-3-Methylmalate <=> 2-Oxobutanoate. 2-Oxobutanoate + CO2 + NADH + H+ <=> D-erythro-3-Methylmalate + NAD+ (R00994, EC 1.1.1.85). Catalysed by 3-isopropylmalate dehydrogenase: MSWAN_2312.

Leucine biosynthesis, 2-oxoisovalerate => 2-oxoisocaproate (module M00432, complete in this genome)
Step 1: 3-Methyl-2-oxobutanoic acid + Acetyl-CoA <=> alpha-Isopropylmalate. alpha-Isopropylmalate + CoA <=> Acetyl-CoA + 3-Methyl-2-oxobutanoic acid + H2O (R01213, EC 2.3.3.13). Catalysed by 2-isopropylmalate synthase: MSWAN_0022.
Step 2: alpha-Isopropylmalate => (2R,3S)-3-Isopropylmalate. alpha-Isopropylmalate <=> 2-Isopropylmaleate + H2O (R03968, EC 4.2.1.33). Catalysed by 3-isopropylmalate/(R)-2-methylmalate dehydratase large subunit: MSWAN_2314; 3-isopropylmalate/(R)-2-methylmalate dehydratase small subunit: MSWAN_2313. Then: (2R,3S)-3-Isopropylmalate <=> 2-Isopropylmaleate + H2O (R04001, EC 4.2.1.33). Catalysed by 3-isopropylmalate/(R)-2-methylmalate dehydratase large subunit: MSWAN_2314; 3-isopropylmalate/(R)-2-methylmalate dehydratase small subunit: MSWAN_2313.
Step 3: (2R,3S)-3-Isopropylmalate <=> 4-Methyl-2-oxopentanoate. (2R,3S)-3-Isopropylmalate + NAD+ <=> (2S)-2-Isopropyl-3-oxosuccinate + NADH + H+ (R04426, EC 1.1.1.85). Catalysed by 3-isopropylmalate dehydrogenase: MSWAN_2312. Then: 4-Methyl-2-oxopentanoate + CO2 <=> (2S)-2-Isopropyl-3-oxosuccinate (R01652). Non-enzymatic.

dTDP-L-Rha biosynthesis, Glc-1P => dTDP-L-Rha (module M00793, complete in this genome)
Step 1: D-Glucose 1-phosphate <=> dTDP-glucose. dTTP + D-Glucose 1-phosphate <=> Diphosphate + dTDP-glucose (R02328, EC 2.7.7.24). Catalysed by glucose-1-phosphate thymidylyltransferase: MSWAN_0553; UDP-N-acetylglucosamine diphosphorylase / glucose-1-phosphate thymidylyltransferase / UDP-N-acetylgalactosamine diphosphorylase / glucosamine-1-phosphate N-acetyltransferase / galactosamine-1-phosphate N-acetyltransferase: MSWAN_0358.
Step 2: dTDP-glucose <=> dTDP-4-oxo-6-deoxy-D-glucose. dTDP-glucose <=> dTDP-4-oxo-6-deoxy-D-glucose + H2O (R06513, EC 4.2.1.46). Catalysed by dTDP-glucose 4,6-dehydratase: MSWAN_0550, MSWAN_1370.
Step 3: dTDP-4-oxo-6-deoxy-D-glucose <=> dTDP-4-dehydro-beta-L-rhamnose (R06514, EC 5.1.3.13). Catalysed by dTDP-4-dehydrorhamnose 3,5-epimerase: MSWAN_0551.
Step 4: dTDP-4-dehydro-beta-L-rhamnose <=> dTDP-L-rhamnose. dTDP-L-rhamnose + NADP+ <=> dTDP-4-dehydro-beta-L-rhamnose + NADPH + H+ (R02777, EC 1.1.1.133). Catalysed by dTDP-4-dehydrorhamnose reductase: MSWAN_0552.

UDP-GlcNAc biosynthesis, prokaryotes, Fru-6P => UDP-GlcNAc (module M00909, complete in this genome)
Step 1: D-Fructose 6-phosphate <=> D-Glucosamine 6-phosphate. L-Glutamine + D-Fructose 6-phosphate <=> L-Glutamate + D-Glucosamine 6-phosphate (R00768, EC 2.6.1.16). Catalysed by glutamine---fructose-6-phosphate transaminase (isomerizing): MSWAN_0498, MSWAN_0659.
Step 2: D-Glucosamine 6-phosphate <=> alpha-D-Glucosamine 1-phosphate. alpha-D-Glucosamine 1-phosphate <=> D-Glucosamine 6-phosphate (R02060, EC 5.4.2.10). Catalysed by phosphoglucosamine mutase: MSWAN_0359.
Step 3: alpha-D-Glucosamine 1-phosphate <=> N-Acetyl-alpha-D-glucosamine 1-phosphate. Acetyl-CoA + alpha-D-Glucosamine 1-phosphate <=> CoA + N-Acetyl-alpha-D-glucosamine 1-phosphate (R05332, EC 2.3.1.157). Catalysed by UDP-N-acetylglucosamine diphosphorylase / glucose-1-phosphate thymidylyltransferase / UDP-N-acetylgalactosamine diphosphorylase / glucosamine-1-phosphate N-acetyltransferase / galactosamine-1-phosphate N-acetyltransferase: MSWAN_0358.
Step 4: N-Acetyl-alpha-D-glucosamine 1-phosphate <=> UDP-N-acetyl-alpha-D-glucosamine. UTP + N-Acetyl-alpha-D-glucosamine 1-phosphate <=> Diphosphate + UDP-N-acetyl-alpha-D-glucosamine (R00416, EC 2.7.7.23). Catalysed by UDP-N-acetylglucosamine diphosphorylase / glucose-1-phosphate thymidylyltransferase / UDP-N-acetylgalactosamine diphosphorylase / glucosamine-1-phosphate N-acetyltransferase / galactosamine-1-phosphate N-acetyltransferase: MSWAN_0358.

Thiamine biosynthesis, archaea, AIR (+ NAD+) => TMP/TPP (module M00896, complete in this genome)
Step 1: Glycine + NAD+ <=> ADP-5-ethyl-4-methylthiazole-2-carboxylate. NAD+ + Glycine + Hydrogen sulfide <=> Nicotinamide + ADP-5-ethyl-4-methylthiazole-2-carboxylate + 3 H2O (R12026, EC 2.4.2.59). Catalysed by sulfide-dependent adenosine diphosphate thiazole synthase: MSWAN_0974, MSWAN_1853.
Step 2: ADP-5-ethyl-4-methylthiazole-2-carboxylate <=> 2-(2-Carboxy-4-methylthiazol-5-yl)ethyl phosphate. Reaction R10711. No gene is listed for this step.
Step 3: New starting compound: Aminoimidazole ribotide <=> 4-Amino-2-methyl-5-(phosphooxymethyl)pyrimidine. Aminoimidazole ribotide + S-Adenosyl-L-methionine <=> 4-Amino-2-methyl-5-(phosphooxymethyl)pyrimidine + 5'-Deoxyadenosine + L-Methionine + Formate + CO (R03472, EC 4.1.99.17). Catalysed by phosphomethylpyrimidine synthase: MSWAN_0106, MSWAN_0170.
Step 4: 4-Amino-2-methyl-5-(phosphooxymethyl)pyrimidine <=> 4-Amino-5-hydroxymethyl-2-methylpyrimidine diphosphate. Reaction R04509. No gene is listed for this step.
Step 5: 4-Amino-5-hydroxymethyl-2-methylpyrimidine diphosphate + 2-(2-Carboxy-4-methylthiazol-5-yl)ethyl phosphate <=> Thiamin monophosphate. 4-Amino-5-hydroxymethyl-2-methylpyrimidine diphosphate + 2-(2-Carboxy-4-methylthiazol-5-yl)ethyl phosphate <=> Thiamin monophosphate + Diphosphate + CO2 (R10712, EC 2.5.1.3). Catalysed by thiamine-phosphate diphosphorylase: MSWAN_0660.
Step 6: Thiamin monophosphate <=> Thiamin diphosphate. ATP + Thiamin monophosphate <=> ADP + Thiamin diphosphate (R00617, EC 2.7.4.16). Catalysed by thiamine-monophosphate kinase: MSWAN_2303.

C10-C20 isoprenoid biosynthesis, bacteria (module M00364, complete in this genome)
Step 1: Dimethylallyl diphosphate + Isopentenyl diphosphate <=> Geranyl diphosphate. Dimethylallyl diphosphate + Isopentenyl diphosphate <=> Diphosphate + Geranyl diphosphate (R01658, EC 2.5.1.1). Catalysed by geranylgeranyl diphosphate synthase, type I: MSWAN_1423.
Step 2: Geranyl diphosphate + Isopentenyl diphosphate <=> trans,trans-Farnesyl diphosphate. Geranyl diphosphate + Isopentenyl diphosphate <=> Diphosphate + trans,trans-Farnesyl diphosphate (R02003, EC 2.5.1.10). Catalysed by geranylgeranyl diphosphate synthase, type I: MSWAN_1423.
Step 3: trans,trans-Farnesyl diphosphate + Isopentenyl diphosphate <=> Geranylgeranyl diphosphate. trans,trans-Farnesyl diphosphate + Isopentenyl diphosphate <=> Diphosphate + Geranylgeranyl diphosphate (R02061, EC 2.5.1.29). Catalysed by geranylgeranyl diphosphate synthase, type I: MSWAN_1423.

Acetyl-CoA pathway, CO2 => acetyl-CoA (module M00422, complete in this genome)
Step 1: CO2 <=> CO. CO + H2O + 2 Oxidized ferredoxin <=> CO2 + 2 Reduced ferredoxin + 2 H+ (R07157, EC 1.2.7.4). Catalysed by anaerobic carbon-monoxide dehydrogenase, CODH/ACS complex subunit alpha: MSWAN_1934; anaerobic carbon-monoxide dehydrogenase, CODH/ACS complex subunit epsilon: MSWAN_1933; anaerobic carbon-monoxide dehydrogenase iron sulfur subunit: MSWAN_1909, MSWAN_1910.
Step 2: CO <=> Acetyl-CoA. Reaction R09096 (MSWAN_1932, MSWAN_1930, MSWAN_1929), as in step 3 of module M00357. Alternatively: Acetyl-CoA + Tetrahydrosarcinapterin <=> CoA + 5-Methyl-H4SPT + CO (R10219). Catalysed by acetyl-CoA decarbonylase/synthase, CODH/ACS complex subunit beta: MSWAN_1932; acetyl-CoA decarbonylase/synthase, CODH/ACS complex subunit delta: MSWAN_1930; acetyl-CoA decarbonylase/synthase, CODH/ACS complex subunit gamma: MSWAN_1929.

Pentose phosphate pathway, archaea, fructose-6P => ribose-5P (module M00580, complete in this genome)
Step 1: D-Fructose 6-phosphate <=> D-arabino-Hex-3-ulose 6-phosphate. D-arabino-Hex-3-ulose 6-phosphate <=> D-Fructose 6-phosphate (R05339, EC 5.3.1.27). Catalysed by 6-phospho-3-hexuloisomerase: MSWAN_0109, MSWAN_0280, MSWAN_1744.
Step 2: D-arabino-Hex-3-ulose 6-phosphate <=> D-Ribulose 5-phosphate. D-Ribulose 5-phosphate + Formaldehyde <=> D-arabino-Hex-3-ulose 6-phosphate (R05338, EC 4.1.2.43). Catalysed by 3-hexulose-6-phosphate synthase: MSWAN_0326; bifunctional enzyme Fae/Hps: MSWAN_0017.
Step 3: D-Ribulose 5-phosphate <=> D-Ribose 5-phosphate. D-Ribose 5-phosphate <=> D-Ribulose 5-phosphate (R01056, EC 5.3.1.6). Catalysed by ribose 5-phosphate isomerase A: MSWAN_1215.

Pyruvate oxidation, pyruvate => acetyl-CoA (module M00307, complete in this genome)
Step 1: Pyruvate + Thiamin diphosphate => 2-(alpha-Hydroxyethyl)thiamine diphosphate. Pyruvate + Thiamin diphosphate <=> 2-(alpha-Hydroxyethyl)thiamine diphosphate + CO2 (R00014, EC 2.2.1.6). Catalysed by acetolactate synthase I/II/III large subunit: MSWAN_1836, MSWAN_2435; acetolactate synthase I/III small subunit: MSWAN_2434.
Step 2: 2-(alpha-Hydroxyethyl)thiamine diphosphate + Enzyme N6-(lipoyl)lysine => [Dihydrolipoyllysine-residue acetyltransferase] S-acetyldihydrolipoyllysine + Thiamin diphosphate. Reaction R03270. No gene is listed for this step.
Step 3: [Dihydrolipoyllysine-residue acetyltransferase] S-acetyldihydrolipoyllysine => Acetyl-CoA + Enzyme N6-(dihydrolipoyl)lysine. Reaction R02569. No gene is listed for this step.
Alternative to steps 1-3: Pyruvate <=> Acetyl-CoA. Pyruvate + CoA + NAD+ <=> Acetyl-CoA + CO2 + NADH + H+ (R00209, EC 1.2.1.104). Catalysed by dihydrolipoyl dehydrogenase: MSWAN_0587. Alternatively: Reaction R01196 (MSWAN_1907, MSWAN_1908, MSWAN_1906, MSWAN_1905, MSWAN_0190, MSWAN_0220, MSWAN_0191, MSWAN_0221), as in step 1 of module M00620.
Step 4: Enzyme N6-(dihydrolipoyl)lysine <=> Enzyme N6-(lipoyl)lysine. Enzyme N6-(dihydrolipoyl)lysine + NAD+ <=> Enzyme N6-(lipoyl)lysine + NADH + H+ (R07618, EC 1.8.1.4). Catalysed by dihydrolipoyl dehydrogenase: MSWAN_0587.

Arginine biosynthesis, ornithine => arginine (module M00844, complete in this genome)
Step 1: Carbamoyl phosphate + L-Ornithine <=> L-Citrulline. Carbamoyl phosphate + L-Ornithine <=> Orthophosphate + L-Citrulline (R01398, EC 2.1.3.3). Catalysed by ornithine carbamoyltransferase: MSWAN_2437.
Step 2: L-Citrulline + L-Aspartate <=> N-(L-Arginino)succinate. ATP + L-Citrulline + L-Aspartate <=> AMP + Diphosphate + N-(L-Arginino)succinate (R01954, EC 6.3.4.5). Catalysed by argininosuccinate synthase: MSWAN_2191.
Step 3: N-(L-Arginino)succinate <=> L-Arginine + Fumarate. N-(L-Arginino)succinate <=> Fumarate + L-Arginine (R01086, EC 4.3.2.1). Catalysed by argininosuccinate lyase: MSWAN_1765.

Cysteine biosynthesis, serine => cysteine (module M00021, complete in this genome)
Step 1: L-Serine <=> O-Acetyl-L-serine. L-Serine + Acetyl-CoA <=> O-Acetyl-L-serine + CoA (R00586, EC 2.3.1.30). Catalysed by serine O-acetyltransferase: MSWAN_1022, MSWAN_1344.
Step 2: O-Acetyl-L-serine + Hydrogen sulfide <=> L-Cysteine. O-Acetyl-L-serine + Hydrogen sulfide <=> L-Cysteine + Acetate (R00897, EC 2.5.1.47). Catalysed by cysteine synthase: MSWAN_1021.

UDP-ManNAcA biosynthesis, UDP-GlcNAc => UDP-ManNAcA (module M01014, complete in this genome)
Step 1: UDP-N-acetyl-alpha-D-glucosamine <=> UDP-N-acetyl-D-mannosamine (R00420, EC 5.1.3.14). Catalysed by UDP-N-acetylglucosamine 2-epimerase (non-hydrolysing): MSWAN_0669, MSWAN_1520.
Step 2: UDP-N-acetyl-D-mannosamine <=> UDP-N-acetyl-D-mannosaminouronate. UDP-N-acetyl-D-mannosamine + 2 NAD+ + H2O <=> UDP-N-acetyl-D-mannosaminouronate + 2 NADH + 2 H+ (R03317, EC 1.1.1.336). Catalysed by UDP-N-acetyl-D-mannosaminuronic acid dehydrogenase: MSWAN_1348.

Histidine biosynthesis, PRPP => histidine (module M00026, partly present)
Step 1: 5-Phospho-alpha-D-ribose 1-diphosphate <=> 1-(5-Phospho-D-ribosyl)-ATP. 1-(5-Phospho-D-ribosyl)-ATP + Diphosphate <=> ATP + 5-Phospho-alpha-D-ribose 1-diphosphate (R01071, EC 2.4.2.17). Catalysed by ATP phosphoribosyltransferase: MSWAN_0084.
Step 2: 1-(5-Phospho-D-ribosyl)-ATP <=> Phosphoribosyl-AMP. 1-(5-Phospho-D-ribosyl)-ATP + H2O <=> Phosphoribosyl-AMP + Diphosphate (R04035, EC 3.6.1.31). Catalysed by phosphoribosyl-ATP pyrophosphohydrolase: MSWAN_2107.
Step 3: Phosphoribosyl-AMP <=> 5-(5-Phospho-D-ribosylaminoformimino)-1-(5-phosphoribosyl)-imidazole-4-carboxamide. Phosphoribosyl-AMP + H2O <=> 5-(5-Phospho-D-ribosylaminoformimino)-1-(5-phosphoribosyl)-imidazole-4-carboxamide (R04037, EC 3.5.4.19). Catalysed by phosphoribosyl-AMP cyclohydrolase: MSWAN_1740.
Step 4: 5-(5-Phospho-D-ribosylaminoformimino)-1-(5-phosphoribosyl)-imidazole-4-carboxamide <=> N-(5'-Phospho-D-1'-ribulosylformimino)-5-amino-1-(5''-phospho-D-ribosyl)-4-imidazolecarboxamide (R04640, EC 5.3.1.16). Catalysed by phosphoribosylformimino-5-aminoimidazole carboxamide ribotide isomerase: MSWAN_0469, MSWAN_0665.
Step 5: N-(5'-Phospho-D-1'-ribulosylformimino)-5-amino-1-(5''-phospho-D-ribosyl)-4-imidazolecarboxamide <=> D-erythro-1-(Imidazol-4-yl)glycerol 3-phosphate. N-(5'-Phospho-D-1'-ribulosylformimino)-5-amino-1-(5''-phospho-D-ribosyl)-4-imidazolecarboxamide + L-Glutamine <=> D-erythro-1-(Imidazol-4-yl)glycerol 3-phosphate + 1-(5'-Phosphoribosyl)-5-amino-4-imidazolecarboxamide + L-Glutamate (R04558, EC 4.3.2.10). Catalysed by imidazole glycerol-phosphate synthase subunit HisF: MSWAN_2374; imidazole glycerol-phosphate synthase subunit HisH: MSWAN_0062.
Step 6: D-erythro-1-(Imidazol-4-yl)glycerol 3-phosphate <=> 3-(Imidazol-4-yl)-2-oxopropyl phosphate. D-erythro-1-(Imidazol-4-yl)glycerol 3-phosphate <=> 3-(Imidazol-4-yl)-2-oxopropyl phosphate + H2O (R03457, EC 4.2.1.19). Catalysed by imidazoleglycerol-phosphate dehydratase: MSWAN_0013.
Step 7: 3-(Imidazol-4-yl)-2-oxopropyl phosphate <=> L-Histidinol phosphate. L-Histidinol phosphate + 2-Oxoglutarate <=> 3-(Imidazol-4-yl)-2-oxopropyl phosphate + L-Glutamate (R03243, EC 2.6.1.9). Catalysed by histidinol-phosphate aminotransferase: MSWAN_0356.
Step 8: L-Histidinol phosphate <=> L-Histidinol. Reaction R03013. No gene is listed for this step.
Step 9: L-Histidinol <=> L-Histidinal. L-Histidinol + NAD+ <=> L-Histidinal + NADH + H+ (R03012, EC 1.1.1.23). Catalysed by histidinol dehydrogenase: MSWAN_0902.
Step 10: L-Histidinal <=> L-Histidine. L-Histidinal + H2O + NAD+ <=> L-Histidine + NADH + H+ (R01163, EC 1.1.1.23). Catalysed by histidinol dehydrogenase: MSWAN_0902.

De novo purine biosynthesis, PRPP + glutamine => IMP (module M00048, partly present)
Step 1: 5-Phospho-alpha-D-ribose 1-diphosphate + L-Glutamine <=> 5-Phosphoribosylamine. 5-Phosphoribosylamine + Diphosphate + L-Glutamate <=> L-Glutamine + 5-Phospho-alpha-D-ribose 1-diphosphate + H2O (R01072, EC 2.4.2.14). Catalysed by amidophosphoribosyltransferase: MSWAN_0509.
Step 2: 5-Phosphoribosylamine <=> 5'-Phosphoribosylglycinamide. ATP + 5-Phosphoribosylamine + Glycine <=> ADP + Orthophosphate + 5'-Phosphoribosylglycinamide (R04144, EC 6.3.4.13). Catalysed by phosphoribosylamine---glycine ligase: MSWAN_2436.
Step 3: 5'-Phosphoribosylglycinamide <=> 5'-Phosphoribosyl-N-formylglycinamide. Reaction R04325 or R06974. No gene is listed for this step.
Step 4: 5'-Phosphoribosyl-N-formylglycinamide <=> 2-(Formamido)-N1-(5'-phosphoribosyl)acetamidine. ATP + 5'-Phosphoribosyl-N-formylglycinamide + L-Glutamine + H2O <=> ADP + Orthophosphate + 2-(Formamido)-N1-(5'-phosphoribosyl)acetamidine + L-Glutamate (R04463, EC 6.3.5.3). Catalysed by phosphoribosylformylglycinamidine synthase subunit PurS: MSWAN_0496; phosphoribosylformylglycinamidine synthase subunit PurQ / glutaminase: MSWAN_0495; phosphoribosylformylglycinamidine synthase subunit PurL: MSWAN_2332.
Step 5: 2-(Formamido)-N1-(5'-phosphoribosyl)acetamidine <=> Aminoimidazole ribotide. ATP + 2-(Formamido)-N1-(5'-phosphoribosyl)acetamidine <=> ADP + Orthophosphate + Aminoimidazole ribotide (R04208, EC 6.3.3.1). Catalysed by phosphoribosylformylglycinamidine cyclo-ligase: MSWAN_2100.
Step 6: Aminoimidazole ribotide <=> 5-Carboxyamino-1-(5-phospho-D-ribosyl)imidazole. Reaction R07404. No gene is listed for this step.
Step 7: 5-Carboxyamino-1-(5-phospho-D-ribosyl)imidazole <=> 1-(5-Phospho-D-ribosyl)-5-amino-4-imidazolecarboxylate (R07405, EC 5.4.99.18). Catalysed by 5-(carboxyamino)imidazole ribonucleotide mutase: MSWAN_2307.
Step 8: 1-(5-Phospho-D-ribosyl)-5-amino-4-imidazolecarboxylate <=> 1-(5'-Phosphoribosyl)-5-amino-4-(N-succinocarboxamide)-imidazole. ATP + 1-(5-Phospho-D-ribosyl)-5-amino-4-imidazolecarboxylate + L-Aspartate <=> ADP + Orthophosphate + 1-(5'-Phosphoribosyl)-5-amino-4-(N-succinocarboxamide)-imidazole (R04591, EC 6.3.2.6). Catalysed by phosphoribosylaminoimidazole-succinocarboxamide synthase: MSWAN_0497.
Step 9: 1-(5'-Phosphoribosyl)-5-amino-4-(N-succinocarboxamide)-imidazole <=> 1-(5'-Phosphoribosyl)-5-amino-4-imidazolecarboxamide. 1-(5'-Phosphoribosyl)-5-amino-4-(N-succinocarboxamide)-imidazole <=> Fumarate + 1-(5'-Phosphoribosyl)-5-amino-4-imidazolecarboxamide (R04559, EC 4.3.2.2). Catalysed by adenylosuccinate lyase: MSWAN_0098.
Step 10: 1-(5'-Phosphoribosyl)-5-amino-4-imidazolecarboxamide <=> 1-(5'-Phosphoribosyl)-5-formamido-4-imidazolecarboxamide. Formate + ATP + 1-(5'-Phosphoribosyl)-5-amino-4-imidazolecarboxamide <=> ADP + Orthophosphate + 1-(5'-Phosphoribosyl)-5-formamido-4-imidazolecarboxamide (R06975, EC 6.3.4.23). Catalysed by 5-formaminoimidazole-4-carboxamide-1-(beta)-D-ribofuranosyl 5'-monophosphate synthetase: MSWAN_2096.
Step 11: 1-(5'-Phosphoribosyl)-5-formamido-4-imidazolecarboxamide <=> IMP. IMP + H2O <=> 1-(5'-Phosphoribosyl)-5-formamido-4-imidazolecarboxamide (R01127, EC 3.5.4.10). Catalysed by IMP cyclohydrolase: MSWAN_0208.

Deoxyribonucleotide biosynthesis, ADP/GDP/CDP/UDP => dATP/dGTP/dCTP/dUTP (module M00053, partly present)
Step 1: ADP <=> dADP. dADP + Thioredoxin disulfide + H2O <=> Thioredoxin + ADP (R02017, EC 1.17.4.1). Catalysed by ribonucleoside-diphosphate reductase alpha chain: MSWAN_0567.
Step 2: dADP <=> dATP. ATP + dADP <=> ADP + dATP (R01137, EC 2.7.4.6). Catalysed by nucleoside-diphosphate kinase: MSWAN_1754.
Step 3: New starting compound: GDP <=> dGDP. dGDP + Thioredoxin disulfide + H2O <=> GDP + Thioredoxin (R02019, EC 1.17.4.1). Catalysed by ribonucleoside-diphosphate reductase alpha chain: MSWAN_0567.
Step 4: dGDP <=> dGTP. ATP + dGDP <=> ADP + dGTP (R01857, EC 2.7.4.6). Catalysed by nucleoside-diphosphate kinase: MSWAN_1754.
Step 5: New starting compound: CDP <=> dCDP. dCDP + Thioredoxin disulfide + H2O <=> Thioredoxin + CDP (R02024, EC 1.17.4.1). Catalysed by ribonucleoside-diphosphate reductase alpha chain: MSWAN_0567.
Step 6: dCDP <=> dCTP. ATP + dCDP <=> ADP + dCTP (R02326, EC 2.7.4.6). Catalysed by nucleoside-diphosphate kinase: MSWAN_1754.
Step 7: New starting compound: UDP <=> dUDP. dUDP + Thioredoxin disulfide + H2O <=> Thioredoxin + UDP (R02018, EC 1.17.4.1). Catalysed by ribonucleoside-diphosphate reductase alpha chain: MSWAN_0567.
Step 8: dUDP <=> dUTP. ATP + dUDP <=> ADP + dUTP (R02331, EC 2.7.4.6). Catalysed by nucleoside-diphosphate kinase: MSWAN_1754.

Gluconeogenesis, oxaloacetate => fructose-6P (module M00003, partly present)
Step 1: Oxaloacetate <=> Phosphoenolpyruvate. Reaction R00431 or R00726 or R00341. No gene is listed for this step.
Step 2: Phosphoenolpyruvate <=> 2-Phospho-D-glycerate. 2-Phospho-D-glycerate <=> Phosphoenolpyruvate + H2O (R00658, EC 4.2.1.11). Catalysed by enolase 1/2/3: MSWAN_1431.
Step 3: 2-Phospho-D-glycerate <=> 3-Phospho-D-glycerate (R01518, EC 5.4.2.12). Catalysed by 2,3-bisphosphoglycerate-independent phosphoglycerate mutase: MSWAN_0360, MSWAN_1028.
Step 4: 3-Phospho-D-glycerate <=> 3-Phospho-D-glyceroyl phosphate. ATP + 3-Phospho-D-glycerate <=> ADP + 3-Phospho-D-glyceroyl phosphate (R01512, EC 2.7.2.3). Catalysed by phosphoglycerate kinase: MSWAN_0228.
Step 5: 3-Phospho-D-glyceroyl phosphate <=> D-Glyceraldehyde 3-phosphate. D-Glyceraldehyde 3-phosphate + Orthophosphate + NAD+ <=> 3-Phospho-D-glyceroyl phosphate + NADH + H+ (R01061, EC 1.2.1.59). Catalysed by glyceraldehyde-3-phosphate dehydrogenase (NAD(P)+) (phosphorylating): MSWAN_0266. Alternatively: D-Glyceraldehyde 3-phosphate + Orthophosphate + NADP+ <=> 3-Phospho-D-glyceroyl phosphate + NADPH + H+ (R01063, EC 1.2.1.59). Catalysed by glyceraldehyde-3-phosphate dehydrogenase (NAD(P)+) (phosphorylating): MSWAN_0266.
Step 6: D-Glyceraldehyde 3-phosphate <=> Glycerone phosphate (R01015, EC 5.3.1.1). Catalysed by triosephosphate isomerase (TIM): MSWAN_0227.
Step 7: Glycerone phosphate + D-Glyceraldehyde 3-phosphate <=> D-Fructose 1,6-bisphosphate. D-Fructose 1,6-bisphosphate <=> Glycerone phosphate + D-Glyceraldehyde 3-phosphate (R01068, EC 4.1.2.13). Catalysed by fructose 1,6-bisphosphate aldolase/phosphatase: MSWAN_1783; fructose-bisphosphate aldolase / 2-amino-3,7-dideoxy-D-threo-hept-6-ulosonate synthase: MSWAN_0907.
Step 8: D-Fructose 1,6-bisphosphate <=> D-Fructose 6-phosphate. D-Fructose 1,6-bisphosphate + H2O <=> D-Fructose 6-phosphate + Orthophosphate (R00762, EC 3.1.3.11). Catalysed by fructose 1,6-bisphosphate aldolase/phosphatase: MSWAN_1783.

Reductive citrate cycle (Arnon-Buchanan cycle) (module M00173, partly present)
Step 1: Acetyl-CoA <=> Pyruvate. Reaction R01196 (MSWAN_1907, MSWAN_1908, MSWAN_1906, MSWAN_1905, MSWAN_0190, MSWAN_0220, MSWAN_0191, MSWAN_0221), as in step 1 of module M00620.
Step 2: Pyruvate <=> Phosphoenolpyruvate. ATP + Pyruvate + H2O <=> AMP + Phosphoenolpyruvate + Orthophosphate (R00199, EC 2.7.9.2). Catalysed by pyruvate, water dikinase: MSWAN_0664, MSWAN_2028.
Step 3: Phosphoenolpyruvate <=> Oxaloacetate. Reaction R00345. No gene is listed for this step.
Alternative to steps 2-3: Pyruvate <=> Oxaloacetate. Reaction R00344 (MSWAN_1474, MSWAN_2016), as in step 2 of module M00620.
Step 4: Oxaloacetate <=> (S)-Malate. Reaction R00342 (MSWAN_1786), as in step 3 of module M00620.
Step 5: (S)-Malate <=> Fumarate. Reaction R01082 (MSWAN_1911, MSWAN_1964, MSWAN_1500, MSWAN_2026, MSWAN_2386), as in step 4 of module M00620.
Step 6: Fumarate <=> Succinate. Quinone + Succinate <=> Hydroquinone + Fumarate (R02164, EC 1.3.5.1). Catalysed by succinate dehydrogenase flavoprotein subunit: MSWAN_2385.
Step 7: Succinate <=> Succinyl-CoA. Reaction R00405 (MSWAN_1730, MSWAN_0223), as in step 6 of module M00620.
Step 8: Succinyl-CoA <=> 2-Oxoglutarate. Reaction R01197 (MSWAN_0190, MSWAN_0220, MSWAN_0191, MSWAN_0221, MSWAN_0219, MSWAN_0222), as in step 7 of module M00620.
Step 9: 2-Oxoglutarate <=> Isocitrate. Reaction R00267. No gene is listed for this step.
Step 10: Isocitrate <=> cis-Aconitate. Reaction R01900. No gene is listed for this step.
Step 11: cis-Aconitate <=> Citrate. Reaction R01325. No gene is listed for this step.
Step 12: Citrate <=> (3S)-Citryl-CoA. Reaction R01322. No gene is listed for this step.
Step 13: (3S)-Citryl-CoA <=> Oxaloacetate + Acetyl-CoA. Reaction R00354. No gene is listed for this step.

Methionine biosynthesis, aspartate => homoserine => methionine (module M00017, partly present)
Step 1: L-Aspartate <=> 4-Phospho-L-aspartate. Reaction R00480 (MSWAN_0727), as in step 1 of module M00527.
Step 2: 4-Phospho-L-aspartate <=> L-Aspartate 4-semialdehyde. Reaction R02291 (MSWAN_0731), as in step 2 of module M00527.
Step 3: L-Aspartate 4-semialdehyde <=> L-Homoserine. L-Homoserine + NAD+ <=> L-Aspartate 4-semialdehyde + NADH + H+ (R01773, EC 1.1.1.3). Catalysed by homoserine dehydrogenase: MSWAN_1027, MSWAN_2141. Alternatively: L-Homoserine + NADP+ <=> L-Aspartate 4-semialdehyde + NADPH + H+ (R01775, EC 1.1.1.3). Catalysed by homoserine dehydrogenase: MSWAN_1027, MSWAN_2141.
Step 4: L-Homoserine <=> O-Succinyl-L-homoserine. Succinyl-CoA + L-Homoserine <=> CoA + O-Succinyl-L-homoserine (R01777, EC 2.3.1.46). Catalysed by homoserine O-acetyltransferase/O-succinyltransferase: MSWAN_0755, MSWAN_0997.
Step 5: O-Succinyl-L-homoserine <=> L-Cystathionine. Reaction R03260. No gene is listed for this step.
Step 6: From the product of step 3: L-Homoserine <=> O-Phospho-L-homoserine. Reaction R01771. No gene is listed for this step.
Step 7: O-Phospho-L-homoserine <=> L-Cystathionine. Reaction R13363. No gene is listed for this step.
Step 8: L-Cystathionine <=> L-Homocysteine. L-Cystathionine + H2O <=> L-Homocysteine + Ammonia + Pyruvate (R01286, EC 4.4.1.13). Catalysed by cysteine-S-conjugate beta-lyase: MSWAN_0971.
Step 9: L-Homocysteine <=> L-Methionine. 5-Methyltetrahydropteroyltri-L-glutamate + L-Homocysteine <=> Tetrahydropteroyltri-L-glutamate + L-Methionine (R04405, EC 2.1.1.14). Catalysed by 5-methyltetrahydropteroyltriglutamate--homocysteine methyltransferase: MSWAN_0449.

Heme biosynthesis, plants and bacteria, glutamate => heme (module M00121, partly present)
Step 1: L-Glutamate <=> L-Glutamyl-tRNA(Glu). tRNA(Glu) + L-Glutamate + ATP <=> L-Glutamyl-tRNA(Glu) + Diphosphate + AMP (R05578, EC 6.1.1.17). Catalysed by glutamyl-tRNA synthetase: MSWAN_1422.
Step 2: L-Glutamyl-tRNA(Glu) <=> (S)-4-Amino-5-oxopentanoate. L-Glutamyl-tRNA(Glu) + NADPH + H+ <=> (S)-4-Amino-5-oxopentanoate + tRNA(Glu) + NADP+ (R04109, EC 1.2.1.70). Catalysed by glutamyl-tRNA reductase: MSWAN_0200.
Step 3: (S)-4-Amino-5-oxopentanoate <=> 5-Aminolevulinate. 5-Aminolevulinate <=> (S)-4-Amino-5-oxopentanoate (R02272, EC 5.4.3.8). Catalysed by glutamate-1-semialdehyde 2,1-aminomutase: MSWAN_0480.
Step 4: 5-Aminolevulinate <=> Porphobilinogen. 2 5-Aminolevulinate <=> Porphobilinogen + 2 H2O (R00036, EC 4.2.1.24). Catalysed by porphobilinogen synthase: MSWAN_1072.
Step 5: Porphobilinogen <=> Hydroxymethylbilane. 4 Porphobilinogen + H2O <=> Hydroxymethylbilane + 4 Ammonia (R00084, EC 2.5.1.61). Catalysed by hydroxymethylbilane synthase: MSWAN_0317.
Step 6: Hydroxymethylbilane <=> Uroporphyrinogen III. Hydroxymethylbilane <=> Uroporphyrinogen III + H2O (R03165, EC 4.2.1.75). Catalysed by uroporphyrinogen-III synthase: MSWAN_0493.
Step 7: Uroporphyrinogen III <=> Coproporphyrinogen III. Reaction R03197. No gene is listed for this step.
Step 8: Coproporphyrinogen III <=> Protoporphyrinogen IX. Reaction R03220 or R06895. No gene is listed for this step.
Step 9: Protoporphyrinogen IX <=> Protoporphyrin. Protoporphyrinogen IX + 3 Quinone <=> Protoporphyrin + 3 Hydroquinone (R09489, EC 1.3.5.3). Catalysed by menaquinone-dependent protoporphyrinogen oxidase: MSWAN_0249.
Step 10: Protoporphyrin <=> Heme. Reaction R00310. No gene is listed for this step.

Cobalamin biosynthesis, aerobic, uroporphyrinogen III => precorrin 2 => cobyrinate a,c-diamide (module M00925, partly present)
Step 1: Uroporphyrinogen III <=> Precorrin 2. Reaction R03194 (MSWAN_0494), as in step 1 of module M00924.
Step 2: Precorrin 2 <=> Precorrin 3A. S-Adenosyl-L-methionine + Precorrin 2 <=> S-Adenosyl-L-homocysteine + Precorrin 3A + H+ (R03948, EC 2.1.1.130). Catalysed by precorrin-2/cobalt-factor-2 C20-methyltransferase: MSWAN_2357.
Step 3: Precorrin 3A <=> Precorrin 3B. Reaction R05217. No gene is listed for this step.
Step 4: Precorrin 3B <=> Precorrin 4. S-Adenosyl-L-methionine + Precorrin 3B <=> S-Adenosyl-L-homocysteine + Precorrin 4 (R05180, EC 2.1.1.131). Catalysed by precorrin-3B C17-methyltransferase / cobalt-factor III methyltransferase: MSWAN_2411.
Step 5: Precorrin 4 <=> Precorrin 5. S-Adenosyl-L-methionine + Precorrin 4 <=> S-Adenosyl-L-homocysteine + Precorrin 5 (R05181, EC 2.1.1.133). Catalysed by precorrin-4/cobalt-precorrin-4 C11-methyltransferase: MSWAN_1394.
Step 6: Precorrin 5 <=> Precorrin 6X. Reaction R05219. No gene is listed for this step.
Step 7: Precorrin 6X <=> Precorrin 6Y. Precorrin 6Y + NADP+ <=> Precorrin 6X + NADPH + H+ (R05150, EC 1.3.1.54). Catalysed by precorrin-6A/cobalt-precorrin-6A reductase: MSWAN_0418.
Step 8: Precorrin 6Y <=> Precorrin 8X. Reaction R05149. No gene is listed for this step.
Step 9: Precorrin 8X <=> Hydrogenobyrinate (R05177, EC 5.4.99.61). Catalysed by precorrin-8X/cobalt-precorrin-8 methylmutase: MSWAN_0479.
Step 10: Hydrogenobyrinate <=> Hydrogenobyrinate a,c diamide. Hydrogenobyrinate + 2 L-Glutamine + 2 ATP + 2 H2O <=> Hydrogenobyrinate a,c diamide + 2 Orthophosphate + 2 L-Glutamate + 2 ADP (R05224, EC 6.3.5.9). Catalysed by cobyrinic acid a,c-diamide synthase: MSWAN_0006.
Step 11: Hydrogenobyrinate a,c diamide <=> Cob(II)yrinate a,c diamide. Reaction R05227. No gene is listed for this step.

NAD biosynthesis, aspartate => quinolinate => NAD (module M00115, partly present)
Step 1: L-Aspartate <=> Iminoaspartate. L-Aspartate + NAD+ <=> Iminoaspartate + NADH + H+ (R07410, EC 1.4.1.21). Catalysed by aspartate dehydrogenase: MSWAN_0861, MSWAN_1954. Alternatively: L-Aspartate + NADP+ <=> Iminoaspartate + NADPH + H+ (R07407, EC 1.4.1.21). Catalysed by aspartate dehydrogenase: MSWAN_0861, MSWAN_1954.
Step 2: Iminoaspartate <=> Quinolinate. Quinolinate + 2 H2O + Orthophosphate <=> Iminoaspartate + Glycerone phosphate (R04292, EC 2.5.1.72). Catalysed by quinolinate synthase: MSWAN_0860, MSWAN_1824.
Step 3: Quinolinate <=> Nicotinate D-ribonucleotide. Nicotinate D-ribonucleotide + Diphosphate + CO2 <=> Quinolinate + 5-Phospho-alpha-D-ribose 1-diphosphate (R03348, EC 2.4.2.19). Catalysed by nicotinate-nucleotide pyrophosphorylase (carboxylating): MSWAN_1710.
Step 4: Nicotinate D-ribonucleotide <=> Deamino-NAD+. ATP + Nicotinate D-ribonucleotide <=> Diphosphate + Deamino-NAD+ (R03005, EC 2.7.7.1). Catalysed by nicotinamide-nucleotide adenylyltransferase: MSWAN_1253.
Step 5: Deamino-NAD+ <=> NAD+. ATP + Deamino-NAD+ + Ammonia <=> AMP + Diphosphate + NAD+ (R00189, EC 6.3.1.5). Catalysed by NAD+ synthase: MSWAN_0080.

Pyrimidine deoxyribonucleotide biosynthesis, UDP => dTTP (module M00938, partly present)
Step 1: UDP <=> dUDP. Reaction R02018 (MSWAN_0567), as in step 7 of module M00053.
Step 2: dUDP <=> dUTP. Reaction R02331 (MSWAN_1754), as in step 8 of module M00053.
Step 3: dUTP <=> dUMP. dUTP + H2O <=> dUMP + Diphosphate (R02100, EC 3.6.1.23). Catalysed by dUTP diphosphatase: MSWAN_1838.
Step 4: dUMP <=> dTMP. dUMP + 5,10-Methylenetetrahydrofolate <=> Dihydrofolate + dTMP (R02101, EC 2.1.1.45). Catalysed by thymidylate synthase: MSWAN_0450, MSWAN_1260.
